A KEGG organism pathway
Organism: Aliiglaciecola sp. LCG003 (Prokaryotes > Bacteria > other Gammaproteobacteria > Aliiglaciecola) (part 5 of 7)
The steps and any description are KEGG's general ones. This genome's genes are matched to them by orthology.

Further reactions:
- Cob(II)yrinate a,c diamide <=> Adenosyl cobyrinate a,c diamide. 2 ATP + 2 Cob(II)yrinate a,c diamide + [Reduced NADPH---hemoprotein reductase] <=> 2 Triphosphate + 2 Adenosyl cobyrinate a,c diamide + [Oxidized NADPH---hemoprotein reductase] (R12184, EC 2.5.1.17). Catalysed by cob(I)alamin adenosyltransferase: QR722_11260.
- Adenosyl cobyrinate hexaamide <=> Adenosyl cobinamide. ATP + Adenosyl cobyrinate hexaamide + (R)-1-Aminopropan-2-ol <=> ADP + Orthophosphate + Adenosyl cobinamide (R07302, EC 6.3.1.10). Catalysed by adenosylcobinamide-phosphate synthase: QR722_16350.
- Adenosyl cobyrinate hexaamide <=> Adenosyl cobinamide phosphate. Adenosyl cobyrinate hexaamide + D-1-Aminopropan-2-ol O-phosphate + ATP <=> Adenosyl cobinamide phosphate + ADP + Orthophosphate (R06529, EC 6.3.1.10). Catalysed by adenosylcobinamide-phosphate synthase: QR722_16350.
- 5-Carboxy-2-pentenoyl-CoA <=> (3S)-3-Hydroxyadipyl-CoA. 5-Carboxy-2-pentenoyl-CoA + H2O <=> (3S)-3-Hydroxyadipyl-CoA (R06942, EC 4.2.1.17). Catalysed by 3-hydroxyacyl-CoA dehydrogenase / enoyl-CoA hydratase / 3-hydroxybutyryl-CoA epimerase: fadJ, QR722_06345; 3-hydroxyacyl-CoA dehydrogenase / enoyl-CoA hydratase / 3-hydroxybutyryl-CoA epimerase / enoyl-CoA isomerase: fadB.
- (3S)-3-Hydroxyadipyl-CoA <=> 3-Oxoadipyl-CoA. (3S)-3-Hydroxyadipyl-CoA + NAD+ <=> 3-Oxoadipyl-CoA + NADH + H+ (R06941, EC 1.1.1.35). Catalysed by 3-hydroxyacyl-CoA dehydrogenase / enoyl-CoA hydratase / 3-hydroxybutyryl-CoA epimerase: fadJ, QR722_06345; 3-hydroxyacyl-CoA dehydrogenase / enoyl-CoA hydratase / 3-hydroxybutyryl-CoA epimerase / enoyl-CoA isomerase: fadB.
- 3-Oxoadipyl-CoA <=> Succinyl-CoA. Succinyl-CoA + Acetyl-CoA <=> CoA + 3-Oxoadipyl-CoA (R00829, EC 2.3.1.16). Catalysed by acetyl-CoA acyltransferase: fadI, fadA.
- Coproporphyrin III <=> Fe-coproporphyrin III. Fe-coproporphyrin III + 2 H+ <=> Coproporphyrin III + Fe2+ (R11329, EC 4.99.1.9). Catalysed by protoporphyrin/coproporphyrin ferrochelatase: hemH.
- Oxaloacetate <=> L-Aspartate. L-Aspartate + 2-Oxoglutarate <=> Oxaloacetate + L-Glutamate (R00355, EC 2.6.1.1). Catalysed by aspartate aminotransferase: QR722_10425.
- Pyruvate <=> L-Alanine. L-Alanine + 2-Oxoglutarate <=> Pyruvate + L-Glutamate (R00258, EC 2.6.1.2). Catalysed by alanine-synthesizing transaminase: QR722_09865.
- Coenzyme M 7-mercaptoheptanoylthreonine-phosphate heterodisulfide <=> Coenzyme B + Coenzyme M. Coenzyme B + Coenzyme M + 2 Reduced ferredoxin + 2 CO2 + 2 H+ <=> Coenzyme M 7-mercaptoheptanoylthreonine-phosphate heterodisulfide + 2 Oxidized ferredoxin + 2 Formate (R11944, EC 1.8.98.6). Catalysed by formate dehydrogenase (coenzyme F420) alpha subunit: fdhF (QR722_09955).
- N-Acetyl-L-citrulline <=> L-Citrulline. N-Acetyl-L-citrulline + H2O <=> Acetate + L-Citrulline (R09107, EC 3.5.1.16). Catalysed by acetylornithine deacetylase: argE.
- Anthraniloyl-CoA <=> 2-Methylquinolin-4-ol. Anthraniloyl-CoA + 2 Malonyl-CoA <=> 2-Methylquinolin-4-ol + 3 CO2 + 3 CoA (R12049, EC 2.3.1.-). Catalysed by acyl carrier protein: acpP (QR722_10220).
- Indoleglycerol phosphate <=> Indole. Indoleglycerol phosphate <=> Indole + D-Glyceraldehyde 3-phosphate (R02340, EC 4.2.1.20). Catalysed by tryptophan synthase alpha chain: trpA; tryptophan synthase beta chain: trpB.
- Acetate <=> Acetyl-CoA. ATP + Acetate + CoA <=> AMP + Diphosphate + Acetyl-CoA (R00235, EC 6.2.1.1). Catalysed by acetyl-CoA synthetase: acs (QR722_16015).
- 5,10-Methylenetetrahydrofolate <=> 5-Methyltetrahydrofolate. 5-Methyltetrahydrofolate + NAD+ <=> 5,10-Methylenetetrahydrofolate + NADH + H+ (R07168, EC 1.5.1.54). Catalysed by methylenetetrahydrofolate reductase (NADH): metF (QR722_17625).
- D-Galactonate <=> 2-Dehydro-3-deoxy-D-galactonate. D-Galactonate <=> 2-Dehydro-3-deoxy-D-galactonate + H2O (R03033, EC 4.2.1.6). Catalysed by galactonate dehydratase: QR722_04760.
- Thiamin monophosphate <=> Thiamine. Thiamin monophosphate + H2O <=> Thiamine + Orthophosphate (R02135, EC 3.1.3.1, 3.1.3.100). Catalysed by alkaline phosphatase: QR722_06260, QR722_06265, QR722_14025; ribosome biogenesis GTPase / thiamine phosphate phosphatase: rsgA (QR722_03220), rsgA (QR722_16460).
- UDP-N-acetyl-alpha-D-glucosamine <=> UDP-2-acetamido-2,6-dideoxy-beta-L-arabino-hexos-4-ulose. UDP-N-acetyl-alpha-D-glucosamine <=> UDP-2-acetamido-2,6-dideoxy-beta-L-arabino-hexos-4-ulose + H2O (R09697, EC 4.2.1.115). Catalysed by UDP-N-acetylglucosamine 4,6-dehydratase: pseB (QR722_05880).
- 2-trans,6-trans-Farnesal <=> Farnesoic acid. 2-trans,6-trans-Farnesal + NAD+ + H2O <=> Farnesoic acid + NADH + H+ (R08146, EC 1.2.1.3). Catalysed by aldehyde dehydrogenase (NAD+): QR722_17350.
- Starch <=> Maltodextrin. Starch + n H2O <=> (n+1) Maltodextrin (R11261, EC 3.2.1.68). Catalysed by isoamylase: glgX (QR722_10780).
- L-Threonine <=> 2-Oxobutanoate. L-Threonine <=> 2-Oxobutanoate + Ammonia (R00996, EC 4.3.1.19). Catalysed by threonine dehydratase: QR722_16855, ilvA (QR722_18815).
- S-Adenosyl-L-homocysteine <=> S-Ribosyl-L-homocysteine. S-Adenosyl-L-homocysteine + H2O <=> S-Ribosyl-L-homocysteine + Adenine (R00194, EC 3.2.2.9). Catalysed by adenosylhomocysteine nucleosidase: QR722_16345.
- L-Tryptophan <=> 7-Chloro-L-tryptophan. L-Tryptophan + FADH2 + Cl- + Oxygen + H+ <=> 7-Chloro-L-tryptophan + FAD + 2 H2O (R09570, EC 1.14.19.9). Catalysed by tryptophan 7-halogenase: QR722_00455, QR722_03555, QR722_06615.
- Ammonia <=> L-Glutamine. ATP + L-Glutamate + Ammonia <=> ADP + Orthophosphate + L-Glutamine (R00253, EC 6.3.1.2). Catalysed by glutamine synthetase: glnA (QR722_16560).
- Pseudaminic acid <=> CMP-pseudaminic acid. Pseudaminic acid + CTP <=> CMP-pseudaminic acid + Diphosphate (R09843, EC 2.7.7.81). Catalysed by pseudaminic acid cytidylyltransferase: pseF (QR722_05890).
- (2R)-3-Sulfolactate <=> 3-Sulfopyruvate. (2R)-3-Sulfolactate + NAD+ <=> 3-Sulfopyruvate + NADH + H+ (R07136, EC 1.1.1.37). Catalysed by malate dehydrogenase: mdh.
- D-Mannonate <=> 2-Dehydro-3-deoxy-D-gluconate. D-Mannonate <=> 2-Dehydro-3-deoxy-D-gluconate + H2O (R05606, EC 4.2.1.8). Catalysed by mannonate dehydratase: QR722_00480.
- 3-Oxopropanoate <=> Acetyl-CoA. 3-Oxopropanoate + CoA + NAD+ <=> Acetyl-CoA + CO2 + NADH + H+ (R00705, EC 1.2.1.18, 1.2.1.27). Catalysed by malonate-semialdehyde dehydrogenase (acetylating) / methylmalonate-semialdehyde dehydrogenase: QR722_08105.
- 3-Oxopropanoate <=> Acetyl-CoA. 3-Oxopropanoate + CoA + NADP+ <=> Acetyl-CoA + CO2 + NADPH + H+ (R00706, EC 1.2.1.18). Catalysed by malonate-semialdehyde dehydrogenase (acetylating) / methylmalonate-semialdehyde dehydrogenase: QR722_08105.
- Reduced FMN <=> FMN. Reduced FMN + NAD+ <=> FMN + NADH + H+ (R05705, EC 1.5.1.41). Catalysed by NAD(P)H-flavin reductase: fre (QR722_03675).
- 2-Hydroxy-5-carboxymethylmuconate semialdehyde <=> 5-Carboxymethyl-2-hydroxymuconate. 2-Hydroxy-5-carboxymethylmuconate semialdehyde + NAD+ + H2O <=> 5-Carboxymethyl-2-hydroxymuconate + NADH + H+ (R04418, EC 1.1.1.312). Catalysed by 2-hydroxy-4-carboxymuconate semialdehyde hemiacetal dehydrogenase: QR722_00535.
- Acetoacetate <=> (R)-3-Hydroxybutanoate. (R)-3-Hydroxybutanoate + NAD+ <=> Acetoacetate + NADH + H+ (R01361, EC 1.1.1.30). Catalysed by 3-hydroxybutyrate dehydrogenase: QR722_11855.
- 1-Dephospho-KDO2-lipid A <=> 1-PEtN-KDO2-lipid A. Phosphatidylethanolamine + 1-Dephospho-KDO2-lipid A <=> Diacylglycerol + 1-PEtN-KDO2-lipid A (R12202, EC 2.7.8.43). Catalysed by lipid A ethanolaminephosphotransferase: QR722_02375.
- L-Serine <=> Pyruvate. L-Serine <=> Pyruvate + Ammonia (R00220, EC 4.3.1.17, 4.3.1.19). Catalysed by L-serine dehydratase: QR722_08300; threonine dehydratase: QR722_16855, ilvA.
- 3-Aminopropanal <=> beta-Alanine. 3-Aminopropanal + NAD+ + H2O <=> beta-Alanine + NADH + H+ (R00904, EC 1.2.1.3). Catalysed by aldehyde dehydrogenase (NAD+): QR722_17350.
- 8-Amino-7-(carboxyamino)nonanoate <=> Dethiobiotin. 8-Amino-7-(carboxyamino)nonanoate + ATP <=> Dethiobiotin + ADP + Orthophosphate (R12934, EC 6.3.3.3). Catalysed by dethiobiotin synthetase: bioD.
- dTDP-glucose <=> dTDP-4-oxo-6-deoxy-D-glucose. dTDP-glucose <=> dTDP-4-oxo-6-deoxy-D-glucose + H2O (R06513, EC 4.2.1.46). Catalysed by dTDP-glucose 4,6-dehydratase: QR722_05980.
- 1D-myo-Inositol 3-phosphate <=> myo-Inositol. 1D-myo-Inositol 3-phosphate + H2O <=> myo-Inositol + Orthophosphate (R01187, EC 3.1.3.25). Catalysed by myo-inositol-1(or 4)-monophosphatase: suhB (QR722_13935).
- L-Arginine <=> Agmatine. L-Arginine <=> Agmatine + CO2 (R00566, EC 4.1.1.19). Catalysed by arginine decarboxylase: speA (QR722_18150).
- N4-Acetylaminobutanal <=> 4-Acetamidobutanoate. N4-Acetylaminobutanal + NAD+ + H2O <=> 4-Acetamidobutanoate + NADH + H+ (R05050, EC 1.2.1.3). Catalysed by aldehyde dehydrogenase (NAD+): QR722_17350.
- (S)-Malate <=> Pyruvate + CO2. (S)-Malate + NADP+ <=> Pyruvate + CO2 + NADPH + H+ (R00216, EC 1.1.1.40). Catalysed by malate dehydrogenase (oxaloacetate-decarboxylating)(NADP+): QR722_17610.
- sn-Glycerol 3-phosphate <=> 1-Acyl-sn-glycerol 3-phosphate. sn-Glycerol 3-phosphate + Acyl-CoA <=> 1-Acyl-sn-glycerol 3-phosphate + CoA (R00851, EC 2.3.1.15). Catalysed by glycerol-3-phosphate O-acyltransferase: plsB (QR722_18810).
- 1-Acyl-sn-glycerol 3-phosphate <=> Phosphatidate. Phosphatidate + CoA <=> 1-Acyl-sn-glycerol 3-phosphate + Acyl-CoA (R02241, EC 2.3.1.51). Catalysed by 1-acyl-sn-glycerol-3-phosphate acyltransferase: QR722_03265.
- 1,2-Diacyl-sn-glycerol <=> Triacylglycerol. Triacylglycerol + CoA <=> 1,2-Diacyl-sn-glycerol + Acyl-CoA (R02251, EC 2.3.1.20). Catalysed by wax synthase / diacylglycerol O-acyltransferase: QR722_04040, QR722_12670.
- 2,5-Dioxopentanoate <=> 2-Oxoglutarate. 2,5-Dioxopentanoate + NADP+ + H2O <=> 2-Oxoglutarate + NADPH + H+ (R00264, EC 1.2.1.3). Catalysed by aldehyde dehydrogenase (NAD+): QR722_17350.
- (S)-1-Pyrroline-5-carboxylate <=> L-Proline. L-Proline + NAD+ <=> (S)-1-Pyrroline-5-carboxylate + NADH + H+ (R01248, EC 1.5.1.2). Catalysed by pyrroline-5-carboxylate reductase: proC.
- Prephenate <=> 3-(4-Hydroxyphenyl)pyruvate. Prephenate + NAD+ <=> 3-(4-Hydroxyphenyl)pyruvate + CO2 + NADH + H+ (R01728, EC 1.3.1.12). Catalysed by chorismate mutase / prephenate dehydrogenase: tyrA.
- alpha-D-Glucose 6-phosphate <=> D-Glucose 1-phosphate. D-Glucose 1-phosphate <=> alpha-D-Glucose 6-phosphate (R00959, EC 5.4.2.2). Catalysed by phosphoglucomutase: pgm.
- L-Ornithine <=> D-Ornithine (R00672, EC 5.1.1.10). Catalysed by amino-acid racemase: QR722_11595.
- L-Arogenate <=> L-Phenylalanine. L-Arogenate <=> L-Phenylalanine + H2O + CO2 (R00691, EC 4.2.1.51). Catalysed by chorismate mutase / prephenate dehydratase: pheA.
- L-Ornithine <=> Putrescine. L-Ornithine <=> Putrescine + CO2 (R00670, EC 4.1.1.17). Catalysed by ornithine decarboxylase: QR722_09210.
- Hexadecanoic acid <=> Palmitoyl-CoA. ATP + Hexadecanoic acid + CoA <=> AMP + Palmitoyl-CoA + Diphosphate (R01280, EC 6.2.1.3). Catalysed by long-chain-fatty-acid---CoA ligase: QR722_12030, fadD (QR722_12755).
- D-Ribose 5-phosphate <=> 5-Phospho-alpha-D-ribose 1-diphosphate. ATP + D-Ribose 5-phosphate <=> AMP + 5-Phospho-alpha-D-ribose 1-diphosphate (R01049, EC 2.7.6.1). Catalysed by ribose-phosphate pyrophosphokinase: QR722_12995.
- Thiosulfate <=> Sulfate. Thiosulfate + 5 H2O + 8 Ferricytochrome c <=> 2 Sulfate + 8 Ferrocytochrome c + 10 H+ (R10151). Catalysed by L-cysteine S-thiosulfotransferase: QR722_07050.
- 2-Oxoadipate <=> Glutaryl-CoA. 2-Oxoadipate + CoA + NAD+ <=> Glutaryl-CoA + CO2 + NADH + H+ (R01933, EC 1.2.1.-). Catalysed by dihydrolipoyl dehydrogenase: lpdA, QR722_04935; 2-oxoglutarate dehydrogenase E2 component (dihydrolipoamide succinyltransferase): odhB.
- Malonyl-[acyl-carrier protein] + Hexadecanoyl-[acp] <=> 3-Oxostearoyl-[acp]. Hexadecanoyl-[acp] + Malonyl-[acyl-carrier protein] <=> 3-Oxostearoyl-[acp] + Acyl-carrier protein + CO2 (R07762, EC 2.3.1.179, 2.3.1.41). Catalysed by 3-oxoacyl-[acyl-carrier-protein] synthase I: fabB; 3-oxoacyl-[acyl-carrier-protein] synthase II: fabF.
- 3-Oxostearoyl-[acp] <=> (3R)-3-Hydroxyoctadecanoyl-[acyl-carrier protein]. 3-Oxostearoyl-[acp] + NADPH + H+ <=> (3R)-3-Hydroxyoctadecanoyl-[acyl-carrier protein] + NADP+ (R07763, EC 1.1.1.100). Catalysed by 3-oxoacyl-[acyl-carrier protein] reductase: QR722_05920, QR722_06000, QR722_06035, QR722_08125, fabG.
- (3R)-3-Hydroxyoctadecanoyl-[acyl-carrier protein] <=> (2E)-Octadecenoyl-[acp]. (3R)-3-Hydroxyoctadecanoyl-[acyl-carrier protein] <=> (2E)-Octadecenoyl-[acp] + H2O (R07764, EC 2.3.1.-, 4.2.1.-). Catalysed by 3-hydroxyacyl-[acyl-carrier-protein] dehydratase: fabZ.
- Retinol <=> Retinal. Retinol + NAD+ <=> Retinal + NADH + H+ (R02124, EC 1.1.1.1). Catalysed by S-(hydroxymethyl)glutathione dehydrogenase / alcohol dehydrogenase: QR722_05390; alcohol dehydrogenase, propanol-preferring: adhP (QR722_10930).
- CoA <=> Acyl-carrier protein. CoA + Apo-[acyl-carrier protein] <=> Adenosine 3',5'-bisphosphate + Acyl-carrier protein (R01625, EC 2.7.8.7, 2.7.8.-). Catalysed by holo-[acyl-carrier protein] synthase: acpS (QR722_15420); enterobactin synthetase component D / holo-[acyl-carrier protein] synthase: QR722_09260; 4'-phosphopantetheinyl transferase: QR722_01580.
- Acyl-carrier protein <=> Pantetheine 4'-phosphate. Acyl-carrier protein + H2O <=> Pantetheine 4'-phosphate + Apo-[acyl-carrier protein] (R01623, EC 3.1.4.14). Catalysed by acyl carrier protein phosphodiesterase: QR722_18295.
- Pantetheine 4'-phosphate <=> Dephospho-CoA. Dephospho-CoA + H2O <=> Pantetheine 4'-phosphate + AMP (R03036, EC 3.6.1.9). Catalysed by nucleoside triphosphate diphosphatase: mazG (QR722_15405).
- Acetoacetyl-CoA <=> Acetoacetate. Succinyl-CoA + Acetoacetate <=> Succinate + Acetoacetyl-CoA (R00410, EC 2.8.3.5). Catalysed by 3-oxoacid CoA-transferase subunit A: QR722_08265; 3-oxoacid CoA-transferase subunit B: QR722_08260.
- (S)-3-Hydroxybutanoyl-CoA <=> (R)-3-Hydroxybutanoyl-CoA (R03276, EC 5.1.2.3). Catalysed by 3-hydroxyacyl-CoA dehydrogenase / enoyl-CoA hydratase / 3-hydroxybutyryl-CoA epimerase: fadJ, QR722_06345; 3-hydroxyacyl-CoA dehydrogenase / enoyl-CoA hydratase / 3-hydroxybutyryl-CoA epimerase / enoyl-CoA isomerase: fadB.
- Crotonoyl-CoA <=> Butanoyl-CoA. Butanoyl-CoA + NAD+ <=> Crotonoyl-CoA + NADH + H+ (R01171, EC 1.3.1.44). Catalysed by enoyl-[acyl-carrier protein] reductase / trans-2-enoyl-CoA reductase (NAD+): QR722_16965.
- 3-Oxopropanoate <=> beta-Alanine. beta-Alanine + 2-Oxoglutarate <=> 3-Oxopropanoate + L-Glutamate (R00908, EC 2.6.1.19). Catalysed by 4-aminobutyrate aminotransferase / (S)-3-amino-2-methylpropionate transaminase / 5-aminovalerate transaminase: gabT.
- Propanoyl-CoA <=> 2-Methylacetoacetyl-CoA. Propanoyl-CoA + Acetyl-CoA <=> CoA + 2-Methylacetoacetyl-CoA (R00927, EC 2.3.1.16). Catalysed by acetyl-CoA acyltransferase: fadI, fadA.
- Propanoyl-CoA <=> Enzyme N6-(S-propyldihydrolipoyl)lysine. Propanoyl-CoA + Enzyme N6-(dihydrolipoyl)lysine <=> CoA + Enzyme N6-(S-propyldihydrolipoyl)lysine (R10998, EC 2.3.1.168). Catalysed by 2-oxoisovalerate dehydrogenase E2 component (dihydrolipoyl transacylase): QR722_09840.
- 2,5-Dichloro-4-oxohex-2-enedioate <=> 2,5-Dichloro-carboxymethylenebut-2-en-4-olide. 2,5-Dichloro-carboxymethylenebut-2-en-4-olide + H2O <=> 2,5-Dichloro-4-oxohex-2-enedioate (R06835, EC 3.1.1.45). Catalysed by carboxymethylenebutenolidase: QR722_11055.
- L-Glutamate <=> L-Glutamine. L-Glutamine + H2O <=> L-Glutamate + Ammonia (R00256, EC 3.5.1.2, 6.3.5.5). Catalysed by glutaminase: QR722_03110; carbamoyl-phosphate synthase large subunit: carB; carbamoyl-phosphate synthase small subunit: carA.
- L-Glutamate <=> D-Glutamate (R00260, EC 5.1.1.3). Catalysed by glutamate racemase: murI (QR722_14725).
- 2-Oxoglutarate <=> L-Glutamate. 2 L-Glutamate + NADP+ <=> L-Glutamine + 2-Oxoglutarate + NADPH + H+ (R00114, EC 1.4.1.13). Catalysed by glutamate synthase (NADPH) large chain: gltB; glutamate synthase (NADPH) small chain: QR722_16315.
- L-Glutamate <=> (S)-1-Pyrroline-5-carboxylate. (S)-1-Pyrroline-5-carboxylate + NAD+ + 2 H2O <=> L-Glutamate + NADH + H+ (R00707, EC 1.2.1.88). Catalysed by RHH-type transcriptional regulator, proline utilization regulon repressor / proline dehydrogenase / delta 1-pyrroline-5-carboxylate dehydrogenase: putA.
- 2-Oxoglutarate <=> L-Glutamate. L-Glutamate + NAD+ + H2O <=> 2-Oxoglutarate + Ammonia + NADH + H+ (R00243, EC 1.4.1.2). Catalysed by glutamate dehydrogenase: QR722_09735.
- Glyoxylate <=> Glycolate. Glycolate + NADP+ <=> Glyoxylate + NADPH + H+ (R00465, EC 1.1.1.79). Catalysed by glyoxylate/hydroxypyruvate reductase: QR722_08325.
- (4R)-4-Hydroxy-2-oxoglutarate <=> L-erythro-4-Hydroxyglutamate. L-erythro-4-Hydroxyglutamate + 2-Oxoglutarate <=> (4R)-4-Hydroxy-2-oxoglutarate + L-Glutamate (R05052, EC 2.6.1.1). Catalysed by aspartate aminotransferase: QR722_10425.
- L-erythro-4-Hydroxyglutamate <=> L-1-Pyrroline-3-hydroxy-5-carboxylate. L-1-Pyrroline-3-hydroxy-5-carboxylate + NAD+ + 2 H2O <=> L-erythro-4-Hydroxyglutamate + NADH + H+ (R04444, EC 1.2.1.88). Catalysed by RHH-type transcriptional regulator, proline utilization regulon repressor / proline dehydrogenase / delta 1-pyrroline-5-carboxylate dehydrogenase: putA.
- L-erythro-4-Hydroxyglutamate <=> L-1-Pyrroline-3-hydroxy-5-carboxylate. L-1-Pyrroline-3-hydroxy-5-carboxylate + NADP+ + 2 H2O <=> L-erythro-4-Hydroxyglutamate + NADPH + H+ (R04445, EC 1.2.1.88). Catalysed by RHH-type transcriptional regulator, proline utilization regulon repressor / proline dehydrogenase / delta 1-pyrroline-5-carboxylate dehydrogenase: putA.
- L-erythro-4-Hydroxyglutamate <=> L-4-Hydroxyglutamate semialdehyde. L-erythro-4-Hydroxyglutamate + NADH + H+ <=> L-4-Hydroxyglutamate semialdehyde + NAD+ + H2O (R05051, EC 1.2.1.88). Catalysed by RHH-type transcriptional regulator, proline utilization regulon repressor / proline dehydrogenase / delta 1-pyrroline-5-carboxylate dehydrogenase: putA.
- L-Serine + Glyoxylate <=> Glycine + Hydroxypyruvate. L-Serine + Pyruvate <=> Hydroxypyruvate + L-Alanine (R00585, EC 2.6.1.51). Catalysed by alanine-glyoxylate transaminase / serine-glyoxylate transaminase / serine-pyruvate transaminase: QR722_09815.
- Hydroxypyruvate <=> 2-Hydroxy-3-oxopropanoate (R01394, EC 5.3.1.22). Catalysed by hydroxypyruvate isomerase: QR722_07515.
- Glycine <=> L-2-Amino-3-oxobutanoic acid. Acetyl-CoA + Glycine <=> CoA + L-2-Amino-3-oxobutanoic acid (R00371, EC 2.3.1.29). Catalysed by glycine C-acetyltransferase: QR722_00345.
- L-Threonine <=> L-2-Amino-3-oxobutanoic acid. L-Threonine + NAD+ <=> L-2-Amino-3-oxobutanoic acid + NADH + H+ (R01465, EC 1.1.1.103). Catalysed by threonine 3-dehydrogenase: tdh (QR722_00350).
- Pyruvate <=> (S)-Lactate. (S)-Lactate + 2 Ferricytochrome c <=> Pyruvate + 2 Ferrocytochrome c + 2 H+ (R00196, EC 1.1.2.3). Catalysed by L-lactate dehydrogenase (cytochrome): lldD (QR722_01225).
- Acetate <=> Acetyl adenylate. ATP + Acetate <=> Diphosphate + Acetyl adenylate (R00316, EC 6.2.1.1). Catalysed by acetyl-CoA synthetase: acs.
- Acetyl adenylate <=> Acetyl-CoA. Acetyl adenylate + CoA <=> AMP + Acetyl-CoA (R00236, EC 6.2.1.1). Catalysed by acetyl-CoA synthetase: acs.
- Acetaldehyde <=> Acetate. Acetaldehyde + NAD+ + H2O <=> Acetate + NADH + H+ (R00710, EC 1.2.1.3). Catalysed by aldehyde dehydrogenase (NAD+): QR722_17350.
- Acetaldehyde <=> Acetate. Acetaldehyde + NADP+ + H2O <=> Acetate + NADPH + H+ (R00711, EC 1.2.1.-). Catalysed by aldehyde dehydrogenase: QR722_00415.
- Pyruvate <=> Acetyl-CoA. Pyruvate + CoA + NAD+ <=> Acetyl-CoA + CO2 + NADH + H+ (R00209, EC 1.2.1.104). Catalysed by pyruvate dehydrogenase E1 component: aceE (QR722_04010); dihydrolipoyl dehydrogenase: lpdA, QR722_04935; pyruvate dehydrogenase E2 component (dihydrolipoyllysine-residue acetyltransferase): aceF (QR722_04015).
- Pyruvate <=> (R)-Lactate. (R)-Lactate + NAD+ <=> Pyruvate + NADH + H+ (R00704, EC 1.1.1.28). Catalysed by D-lactate dehydrogenase: QR722_09935, QR722_10875.
- Pyruvate <=> L-Cysteine. L-Cysteine + H2O <=> Hydrogen sulfide + Pyruvate + Ammonia (R00782, EC 4.4.1.13). Catalysed by cysteine-S-conjugate beta-lyase: QR722_03640.
- L-Cystine <=> Thiocysteine. L-Cystine + H2O <=> Pyruvate + Ammonia + Thiocysteine (R02408, EC 4.4.1.13). Catalysed by cysteine-S-conjugate beta-lyase: QR722_03640.
- L-Cysteate <=> 3-Sulfopyruvate. L-Cysteate + 2-Oxoglutarate <=> 3-Sulfopyruvate + L-Glutamate (R02433, EC 2.6.1.1). Catalysed by aspartate aminotransferase: QR722_10425.
- D-Alanine <=> D-Alanyl-D-alanine. ATP + 2 D-Alanine <=> ADP + Orthophosphate + D-Alanyl-D-alanine (R01150, EC 6.3.2.4). Catalysed by D-alanine-D-alanine ligase: QR722_15480.
- Pyruvate <=> Mercaptopyruvate. Mercaptopyruvate + Thioredoxin <=> Hydrogen sulfide + Pyruvate + Thioredoxin disulfide (R03105, EC 2.8.1.2). Catalysed by thiosulfate/3-mercaptopyruvate sulfurtransferase: QR722_09405.
- L-Cysteine <=> D-Cysteine (R00903, EC 5.1.1.10). Catalysed by amino-acid racemase: QR722_11595.
- 3-Sulfinylpyruvate <=> 3-Sulfino-L-alanine. 3-Sulfino-L-alanine + 2-Oxoglutarate <=> 3-Sulfinylpyruvate + L-Glutamate (R02619, EC 2.6.1.1). Catalysed by aspartate aminotransferase: QR722_10425.
- L-Cysteine + [Enzyme]-cysteine <=> [Enzyme]-S-sulfanylcysteine. [Enzyme]-cysteine + L-Cysteine <=> [Enzyme]-S-sulfanylcysteine + L-Alanine (R07460, EC 2.8.1.7). Catalysed by cysteine desulfurase: QR722_05535.
- Taurine <=> Sulfoacetaldehyde. Taurine + H2O + 2 Ferricytochrome c <=> Sulfoacetaldehyde + Ammonia + 2 Ferrocytochrome c + 2 H+ (R01685, EC 1.4.2.-). Catalysed by taurine dehydrogenase large subunit: QR722_16370.
- Mercaptopyruvate <=> L-Cysteine. L-Cysteine + 2-Oxoglutarate <=> Mercaptopyruvate + Glutamate (R00896, EC 2.6.1.1). Catalysed by aspartate aminotransferase: QR722_10425.
- Methylglyoxal <=> Hydroxyacetone. Methylglyoxal + NADPH + H+ <=> Hydroxyacetone + NADP+ (R02528, EC 1.1.1.-). Catalysed by NADP-dependent alcohol dehydrogenase: QR722_13460.
- Phosphoenolpyruvate <=> Pyruvate. Nucleoside triphosphate + Pyruvate <=> NDP + Phosphoenolpyruvate (R02320, EC 2.7.1.40). Catalysed by pyruvate kinase: pyk.
- Oxaloacetate <=> L-Aspartate. L-Aspartate + H2O + Oxygen <=> Oxaloacetate + Ammonia + Hydrogen peroxide (R00357, EC 1.4.3.16). Catalysed by L-aspartate oxidase: nadB.
- Oxaloacetate <=> Pyruvate. Oxaloacetate + 2 Sodium cation <=> Pyruvate + CO2 + 2 Sodium cation (R12212, EC 7.2.4.2). Catalysed by oxaloacetate decarboxylase (Na+ extruding) subunit alpha: oadA (QR722_13645); oxaloacetate decarboxylase (Na+ extruding) subunit gamma: QR722_13650; carboxybiotin decarboxylase: QR722_13640.
- 2-Oxoglutarate <=> Succinyl-CoA. 2-Oxoglutarate + CoA + NAD+ <=> Succinyl-CoA + CO2 + NADH + H+ (R08549, EC 1.2.1.105). Catalysed by 2-oxoglutarate dehydrogenase E1 component: sucA; dihydrolipoyl dehydrogenase: lpdA, QR722_04935; 2-oxoglutarate dehydrogenase E2 component (dihydrolipoamide succinyltransferase): odhB.
- D-Glutamate <=> D-Glutamine. D-Glutamine + H2O <=> D-Glutamate + Ammonia (R01579, EC 3.5.1.2). Catalysed by glutaminase: QR722_03110.
- L-Glutamine <=> D-Glutamine (R00579, EC 5.1.1.10). Catalysed by amino-acid racemase: QR722_11595.
- 2-Methylpropanoyl-CoA <=> 2-Methylprop-2-enoyl-CoA. 2-Methylpropanoyl-CoA + Acceptor <=> 2-Methylprop-2-enoyl-CoA + Reduced acceptor (R02661, EC 1.3.8.7). Catalysed by acyl-CoA dehydrogenase: QR722_06760, QR722_14560.
- 2-Methylprop-2-enoyl-CoA <=> (S)-3-Hydroxyisobutyryl-CoA. 2-Methylprop-2-enoyl-CoA + H2O <=> (S)-3-Hydroxyisobutyryl-CoA (R04224, EC 4.2.1.17). Catalysed by 3-hydroxyacyl-CoA dehydrogenase / enoyl-CoA hydratase / 3-hydroxybutyryl-CoA epimerase: fadJ, QR722_06345; 3-hydroxyacyl-CoA dehydrogenase / enoyl-CoA hydratase / 3-hydroxybutyryl-CoA epimerase / enoyl-CoA isomerase: fadB.
- (S)-3-Hydroxyisobutyrate <=> (S)-Methylmalonate semialdehyde. (S)-3-Hydroxyisobutyrate + NAD+ <=> (S)-Methylmalonate semialdehyde + NADH + H+ (R05066, EC 1.1.1.31). Catalysed by 3-hydroxyisobutyrate dehydrogenase: mmsB (QR722_08120).
- (S)-Methylmalonate semialdehyde <=> Propanoyl-CoA. (S)-Methylmalonate semialdehyde + CoA + NAD+ <=> Propanoyl-CoA + CO2 + NADH + H+ (R00935, EC 1.2.1.27). Catalysed by malonate-semialdehyde dehydrogenase (acetylating) / methylmalonate-semialdehyde dehydrogenase: QR722_08105.
- (S)-Methylmalonate semialdehyde <=> Methylmalonate. (S)-Methylmalonate semialdehyde + NAD+ + H2O <=> Methylmalonate + NADH + H+ (R03869, EC 1.2.1.3). Catalysed by aldehyde dehydrogenase (NAD+): QR722_17350.
- (S)-Methylmalonate semialdehyde <=> L-3-Aminoisobutanoate. L-3-Aminoisobutanoate + 2-Oxoglutarate <=> (S)-Methylmalonate semialdehyde + L-Glutamate (R04188, EC 2.6.1.22). Catalysed by 4-aminobutyrate aminotransferase / (S)-3-amino-2-methylpropionate transaminase / 5-aminovalerate transaminase: gabT.
- 2-Methylpropanoyl-CoA <=> [Dihydrolipoyllysine-residue (2-methylpropanoyl)transferase] S-(2-methylpropanoyl)dihydrolipoyllysine. 2-Methylpropanoyl-CoA + Enzyme N6-(dihydrolipoyl)lysine <=> CoA + [Dihydrolipoyllysine-residue (2-methylpropanoyl)transferase] S-(2-methylpropanoyl)dihydrolipoyllysine (R02662, EC 2.3.1.168). Catalysed by 2-oxoisovalerate dehydrogenase E2 component (dihydrolipoyl transacylase): QR722_09840.
- (9Z,12Z,15Z)-Octadecatrienoic acid <=> Phosphatidylcholine. Phosphatidylcholine + H2O <=> 1-Acyl-sn-glycero-3-phosphocholine + (9Z,12Z,15Z)-Octadecatrienoic acid (R07859, EC 3.1.1.4). Catalysed by phospholipase A1/A2: QR722_17455.
- (9Z,12Z,15Z)-Octadecatrienoic acid <=> Phosphatidylcholine. Phosphatidylcholine + H2O <=> 2-Acyl-sn-glycero-3-phosphocholine + (9Z,12Z,15Z)-Octadecatrienoic acid (R07860, EC 3.1.1.32). Catalysed by phospholipase A1/A2: QR722_17455; cGAMP-activated phospholipase: QR722_12145.
- Phenylpyruvate <=> 2-Hydroxyphenylacetate. Phenylpyruvate + Oxygen <=> 2-Hydroxyphenylacetate + CO2 (R01372, EC 1.13.11.27). Catalysed by 4-hydroxyphenylpyruvate dioxygenase: hppD.
- 2-Phenylacetamide <=> Phenylacetic acid. 2-Phenylacetamide + H2O <=> Phenylacetic acid + Ammonia (R02540, EC 3.5.1.4). Catalysed by amidase: QR722_09435.
- L-Phenylalanine <=> 2-Phenylacetamide. L-Phenylalanine + Oxygen <=> 2-Phenylacetamide + CO2 (R00698, EC 1.11.1.21). Catalysed by catalase-peroxidase: katG (QR722_04345).
- L-Phenylalanine <=> L-Tyrosine. Tetrahydrobiopterin + L-Phenylalanine + Oxygen <=> Dihydrobiopterin + L-Tyrosine + H2O (R01795, EC 1.14.16.1). Catalysed by phenylalanine-4-hydroxylase: phhA (QR722_13580).
- Mandelonitrile <=> Prunasin. Prunasin + H2O <=> Mandelonitrile + D-Glucose (R02558, EC 3.2.1.21). Catalysed by beta-glucosidase: QR722_01215, QR722_03530, QR722_03535, QR722_15115, bglX (QR722_16800); beta-glucosidase: QR722_00460.
- Prunasin <=> Amygdalin. Prunasin + D-Glucose <=> Amygdalin + H2O (R02985, EC 3.2.1.21). Catalysed by beta-glucosidase: QR722_01215, QR722_03530, QR722_03535, QR722_15115, bglX; beta-glucosidase: QR722_00460.
- Isoquercitrin <=> Rutin. Rutin + H2O <=> Isoquercitrin + beta-L-Rhamnose (R13063, EC 3.2.1.40). Catalysed by alpha-L-rhamnosidase: QR722_01200.
- Quercetin <=> Isoquercitrin. Isoquercitrin + H2O <=> Quercetin + beta-D-Glucose (R13065, EC 3.2.1.21). Catalysed by beta-glucosidase: QR722_01215, QR722_03530, QR722_03535, QR722_15115, bglX; beta-glucosidase: QR722_00460.
- Feruloyl-CoA <=> 4-Hydroxy-3-methoxyphenyl-beta-hydroxypropanoyl-CoA. Feruloyl-CoA + H2O <=> 4-Hydroxy-3-methoxyphenyl-beta-hydroxypropanoyl-CoA (R05772, EC 4.1.2.61). Catalysed by feruloyl-CoA hydratase/lyase: QR722_00735.
- 4-Hydroxy-3-methoxyphenyl-beta-hydroxypropanoyl-CoA <=> 4-Hydroxy-3-methoxy-benzaldehyde. 4-Hydroxy-3-methoxyphenyl-beta-hydroxypropanoyl-CoA <=> 4-Hydroxy-3-methoxy-benzaldehyde + Acetyl-CoA (R05773, EC 4.1.2.61). Catalysed by feruloyl-CoA hydratase/lyase: QR722_00735.
- 4-Coumaryl alcohol <=> p-Hydroxyphenyl lignin (R04007, EC 1.11.1.21). Catalysed by catalase-peroxidase: katG.
- Coniferyl alcohol <=> Guaiacyl lignin (R02596, EC 1.11.1.21). Catalysed by catalase-peroxidase: katG.
- Sinapyl alcohol <=> Syringyl lignin (R03919, EC 1.11.1.21). Catalysed by catalase-peroxidase: katG.
- Itaconate <=> Itaconyl-CoA. ATP + Itaconate + CoA <=> ADP + Orthophosphate + Itaconyl-CoA (R02404, EC 6.2.1.5). Catalysed by succinyl-CoA synthetase alpha subunit: sucD; succinyl-CoA synthetase beta subunit: sucC.
- Glycerone phosphate <=> Methylglyoxal. Glycerone phosphate <=> Methylglyoxal + Orthophosphate (R01016, EC 4.2.3.3). Catalysed by methylglyoxal synthase: QR722_03020.
- GTP <=> GMP. GTP + H2O <=> GMP + Diphosphate (R00426, EC 3.6.1.9). Catalysed by nucleoside triphosphate diphosphatase: mazG.
- GTP <=> Guanosine 3'-diphosphate 5'-triphosphate. ATP + GTP <=> AMP + Guanosine 3'-diphosphate 5'-triphosphate (R00429, EC 2.7.6.5). Catalysed by GTP pyrophosphokinase: relA (QR722_15410); GTP diphosphokinase / guanosine-3',5'-bis(diphosphate) 3'-diphosphatase: spoT (QR722_00670).
- Guanosine 3'-diphosphate 5'-triphosphate <=> Guanosine 3',5'-bis(diphosphate). Guanosine 3'-diphosphate 5'-triphosphate + H2O <=> Guanosine 3',5'-bis(diphosphate) + Orthophosphate (R03409, EC 3.6.1.11, 3.6.1.40). Catalysed by exopolyphosphatase / guanosine-5'-triphosphate,3'-diphosphate pyrophosphatase: QR722_02200, ppx (QR722_15025).
- Guanosine 3',5'-bis(diphosphate) <=> GDP. Guanosine 3',5'-bis(diphosphate) + H2O <=> GDP + Diphosphate (R00336, EC 3.1.7.2). Catalysed by GTP diphosphokinase / guanosine-3',5'-bis(diphosphate) 3'-diphosphatase: spoT.
- GDP <=> GTP. GTP + Pyruvate <=> GDP + Phosphoenolpyruvate (R00430, EC 2.7.1.40). Catalysed by pyruvate kinase: pyk.
- GTP <=> 3',5'-Cyclic GMP. GTP <=> 3',5'-Cyclic GMP + Diphosphate (R00434, EC 4.6.1.1). Catalysed by adenylate cyclase: QR722_02805.
- Xanthosine 5'-phosphate <=> Xanthosine. Xanthosine 5'-phosphate + H2O <=> Xanthosine + Orthophosphate (R02719, EC 3.1.3.5). Catalysed by 5'-nucleotidase: QR722_03295; 5'/3'-nucleotidase: surE.
- dGTP <=> dGMP. dGTP + H2O <=> dGMP + Diphosphate (R01855, EC 3.6.1.-). Catalysed by XTP/dITP diphosphohydrolase: QR722_04900.
- dGTP <=> Deoxyguanosine. dGTP + H2O <=> Deoxyguanosine + Triphosphate (R01856, EC 3.1.5.1). Catalysed by dGTPase: QR722_10015.
- Deoxyguanosine <=> dGMP. dGMP + H2O <=> Deoxyguanosine + Orthophosphate (R01968, EC 3.1.3.5, 3.1.3.89). Catalysed by 5'-nucleotidase: QR722_03295; 5'/3'-nucleotidase: surE; 5'-deoxynucleotidase: yfbR (QR722_09870).
- Dihydrofolate <=> Folate. Dihydrofolate + NAD+ <=> Folate + NADH + H+ (R02235, EC 1.5.1.3). Catalysed by dihydrofolate reductase: folA.
- Folate <=> Tetrahydrofolate. Tetrahydrofolate + 2 NAD+ <=> Folate + 2 NADH + 2 H+ (R00937, EC 1.5.1.3). Catalysed by dihydrofolate reductase: folA.
- Tetrahydrofolate <=> 10-Formyltetrahydrofolate. 10-Formyltetrahydrofolate + H2O <=> Formate + Tetrahydrofolate (R00944, EC 3.5.1.10). Catalysed by formyltetrahydrofolate deformylase: purU (QR722_02735).
- Folinic acid <=> 5,10-Methenyltetrahydrofolate. ATP + Folinic acid + H+ <=> ADP + Orthophosphate + 5,10-Methenyltetrahydrofolate (R02301, EC 6.3.3.2). Catalysed by 5-formyltetrahydrofolate cyclo-ligase: QR722_04085.
- Tetrahydrofolate <=> 10-Formyltetrahydrofolate. L-Methionyl-tRNA + 10-Formyltetrahydrofolate <=> Tetrahydrofolate + N-Formylmethionyl-tRNA (R03940, EC 2.1.2.9). Catalysed by methionyl-tRNA formyltransferase: fmt (QR722_00090).
- Tetrahydrofolate <=> 5,10-Methenyltetrahydrofolate. 5'-Phosphoribosylglycinamide + 5,10-Methenyltetrahydrofolate + H2O <=> 5'-Phosphoribosyl-N-formylglycinamide + Tetrahydrofolate (R04326, EC 2.1.2.2). Catalysed by phosphoribosylglycinamide formyltransferase 1: purN.
- Folate <=> Tetrahydrofolate. Tetrahydrofolate + 2 NADP+ <=> Folate + 2 NADPH + 2 H+ (R00940, EC 1.5.1.3). Catalysed by dihydrofolate reductase: folA.
- Dihydrofolate <=> Folate. Dihydrofolate + NADP+ <=> Folate + NADPH + H+ (R02236, EC 1.5.1.3). Catalysed by dihydrofolate reductase: folA.
- L-Methionine <=> Methanethiol. O-Acetyl-L-homoserine + Methanethiol <=> L-Methionine + Acetate (R00651, EC 2.5.1.49). Catalysed by O-acetylhomoserine (thiol)-lyase: QR722_10400, QR722_16400.
- Thiosulfate <=> Sulfite. Thiosulfate + Cyanide ion <=> Sulfite + Thiocyanate (R01931, EC 2.8.1.1). Catalysed by thiosulfate/3-mercaptopyruvate sulfurtransferase: QR722_09405; thiosulfate sulfurtransferase: glpE (QR722_00355).

Name of this pathway: Metabolic pathways - Aliiglaciecola sp. LCG003
KEGG pathway alii01100
